Sulfur cycle - Listeria monocytogenes SLCC2378 (serotype 4e)
KEGG pathway lmoo01320
Organism: Listeria monocytogenes SLCC2378 (serotype 4e) (Prokaryotes > Bacteria > Bacilli > Listeria)
Genes are placed on KEGG's reference pathway by orthology. The organism may not use every step.
Class: Pathway map

Reactions:
* Hydrogen sulfide => L-Cysteine. O-Acetyl-L-serine + Hydrogen sulfide <=> L-Cysteine + Acetate (R00897, EC 2.5.1.47). Catalysed by cysteine synthase: cysK (LMOSLCC2378_0235).

Modules complete in this genome:
* Cysteine biosynthesis, serine => cysteine (M00021)
